One subsystem of Path2Models BMID000000142108, a genome-scale metabolic model of Bacteroides xylanisolvens XB1A: 15 reactions and 11 genes.
The model assigns no subsystems; reactions are grouped by the KEGG pathway of their KEGG reaction, so a group may be only a fragment of its pathway. Arrows are two-way because the pipeline did not curate directions.

- H(+) + pyruvate + D-glyceraldehyde 3-phosphate ⇌ CO(2) + 1-deoxy-D-xylulose 5-phosphate(2-) in the intracellular. 1-Deoxy-D-xylulose-5-phosphate pyruvate-lyase (carboxylating) (EC 2.2.1.7), encoded by BXY_31820 or BXY_43790.
- H(+) + NADPH + 1-deoxy-D-xylulose 5-phosphate(2-) ⇌ 2-C-methyl-D-erythritol 4-phosphate(2-) + NADP(+) in the intracellular. 1-Deoxy-D-xylulose-5-phosphate isomeroreductase (EC 1.1.1.267), encoded by BXY_13450.
- H(+) + diphosphate(3-) + 4-CDP-2-C-methyl-D-erythritol(2-) ⇌ H(+) + 2-C-methyl-D-erythritol 4-phosphate(2-) + CTP(3-) in the intracellular. CTP: 2-C-Methyl-D-erythritol 4-phosphate cytidylyltransferase (EC 2.7.7.60), encoded by BXY_30340.
- Dimethylallyl diphosphate + H2O + NADP(+) ⇌ H(+) + NADPH + 1-hydroxy-2-methyl-2-(E)-butenyl 4-diphosphate in the intracellular. dimethyallyl diphosphate:NADP+ oxidoreductase (EC 1.17.1.2), encoded by BXY_12420.
- H(+) + 2-C-methyl-D-erythritol 2,4-cyclic diphosphate(2-) + 2 reduced ferredoxin ⇌ 2 oxidized ferredoxin + H2O + 1-hydroxy-2-methyl-2-(E)-butenyl 4-diphosphate in the intracellular. (E)-4-hydroxy-3-methylbut-2-en-1-yl-diphosphate:oxidized ferredoxin oxidoreductase (hydrating) (EC 1.17.7.1), encoded by BXY_17050.
- Dimethylallyl diphosphate + H2O + NAD(+) ⇌ H(+) + NADH(2-) + 1-hydroxy-2-methyl-2-(E)-butenyl 4-diphosphate in the intracellular. R08210 (EC 1.17.1.2), encoded by BXY_12420.
- H2O + NADP(+) + Isopentenyl diphosphate ⇌ H(+) + NADPH + 1-hydroxy-2-methyl-2-(E)-butenyl 4-diphosphate in the intracellular. isopentenyl-diphosphate:NAD(P)+ oxidoreductase (EC 1.17.1.2), encoded by BXY_12420.
- H2O + NAD(+) + Isopentenyl diphosphate ⇌ H(+) + NADH(2-) + 1-hydroxy-2-methyl-2-(E)-butenyl 4-diphosphate in the intracellular. isopentenyl-diphosphate:NAD+ oxidoreductase (EC 1.17.1.2), encoded by BXY_12420.
- H(+) + 4-CDP-2-C-methyl-D-erythritol 2-phosphate + ADP ⇌ 4-CDP-2-C-methyl-D-erythritol(2-) + ATP in the intracellular. ATP:4-(Cytidine 5'-diphospho)-2-C-methyl-D-erythritol 2-phosphotransferase (EC 2.7.1.148), encoded by BXY_01950.
- 4-CDP-2-C-methyl-D-erythritol 2-phosphate ⇌ 2-C-methyl-D-erythritol 2,4-cyclic diphosphate(2-) + CMP in the intracellular. 2-Phospho-4-(cytidine 5'-diphospho)-2-C-methyl-D-erythritol CMP-lyase (cyclizing) (EC 4.6.1.12), encoded by BXY_29990.
- Dimethylallyl diphosphate + Isopentenyl diphosphate ⇌ Geranyl diphosphate + diphosphate(3-) in the intracellular. GPPSYN-RXN (EC 2.5.1.1, 2.5.1.10, 2.5.1.29), encoded by BXY_12450.
- Geranyl diphosphate + Isopentenyl diphosphate ⇌ diphosphate(3-) + Farnesyl diphosphate in the intracellular. Geranyl-diphosphate:isopentenyl-diphosphate geranyltrans-transferase (EC 2.5.1.1, 2.5.1.10, 2.5.1.29), encoded by BXY_12450.
- Farnesyl diphosphate + 8 Isopentenyl diphosphate ⇌ 8 diphosphate(3-) + Undecaprenyl diphosphate in the intracellular. (2E,6E)-farnesyl-diphosphate:isopentenyl-diphosphate cistransferase (adding 8 isopentenyl units) (EC 2.5.1.31), encoded by BXY_47870.
- Farnesyl diphosphate + Isopentenyl diphosphate ⇌ diphosphate(3-) + Geranylgeranyl diphosphate in the intracellular. trans,trans-Farnesyl-diphosphate:isopentenyl-diphosphate farnesyltranstransferase (EC 2.5.1.29), encoded by BXY_12450.
- Farnesyl diphosphate + 5 Isopentenyl diphosphate ⇌ 5 diphosphate(3-) + all-trans-Octaprenyl diphosphate in the intracellular. (2E,6E)-farnesyl-diphosphate:isopentenyl-diphosphate farnesyltranstransferase (adding 5 isopentenyl units) (EC 2.5.1.90), encoded by BXY_23910.

Genes: BXY_31820, BXY_43790, BXY_13450, BXY_30340, BXY_01950, BXY_29990, BXY_17050, BXY_12420, BXY_12450, BXY_47870, BXY_23910

Subsystem: Terpenoid backbone biosynthesis